YT_bin_37_pep (JianfengLiu1/Biohydrogen_GEMs_iMeta): Carbohydrates and related molecules
Organism: an organism or community that the file does not name
3 reactions and 3 genes.
The model file names no subsystems; reactions are grouped by the subsystem or pathway that their identifiers have in BiGG, VMH, KEGG or MetaCyc, so a group may be only a fragment of its pathway.

1. Arabinose reductase, EC 1.1.1.2, 1.1.1.21
   L-Arabinose + H+ + NADPH <-> L Arabinitol + NADP+  (cytosol)
   Genes: YT_bin_37_GM000901

2. Beta glucosidase  cellobiose, EC 3.2.1.21, 3.2.1.74
   Cellobiose + H2O -> 2 D-Glucose  (extracellular space)
   Genes: YT_bin_37_GM000204

3. B phosphoglucomutase, EC 5.4.2.6
   Beta D glucose 6 phosphate <-> Beta D Glucose 1 phosphate  (cytosol)
   Genes: YT_bin_37_GM000517